One subsystem of (lab-llac1363)-(Lactococcus_lactis_MG1363).seqplus (SystemsBioinformatics/cbmpy-metadraft), a genome-scale metabolic model of an organism or community that the file does not name: 6 reactions.

1. nucleoside diphosphate kinase ATPdADP, EC 2.7.4.6
   ATP + dADP ⇌ ADP + dATP  (cytosol)

2. nucleoside diphosphate kinase ATPdCDP, EC 2.7.4.6
   dCDP + ATP ⇌ ADP + dCTP  (cytosol)

3. nucleoside diphosphate kinase ATPdUDP, EC 2.7.4.6
   dUDP + ATP ⇌ ADP + dUTP  (cytosol)

4. nucleoside diphosphate kinase ATPdGDP, EC 2.7.4.6
   ATP + dGDP ⇌ ADP + dGTP  (cytosol)

5. nucleoside diphosphate kinase ATPdTDP, EC 2.7.4.6
   dTDP + ATP ⇌ ADP + dTTP  (cytosol)

6. nucleoside diphosphate kinase ATPUDP, EC 2.7.4.6
   UDP + ATP ⇌ UTP + ADP  (cytosol)

Subsystem: GENE ASSOCIATION: PROTEIN CLASS: 2.7.4.6PROTEIN ASSOCIATION: